Steroid hormone biosynthesis in Listeria monocytogenes serotype 4b str. 02-1103
Subsystem of 1196171.3 (emmamglass/PATHGENN), a genome-scale metabolic model of Listeria monocytogenes serotype 4b str. 02-1103. It holds 3 reactions and 2 genes.
The model file names no subsystems; reactions are grouped by the subsystem or pathway that their identifiers have in BiGG, VMH, KEGG or MetaCyc, so a group may be only a fragment of its pathway.
Gene identifiers with a prefix, such as vir:X953_15095, appear to be sequence matches in KEGG and can belong to other species.

1. Estrone 3-sulfate sulfohydrolase (rxn02798_c), EC 3.1.6.1, 3.1.6.2
   Estrone 3-sulfate + H2O => Estrone + Sulfate + H+  (cytosol)
   Genes: vir:X953_15095

2. 5alpha-pregnane-3,20-dione:NADP+ 5-oxidoreductase (rxn01583_c), EC 1.3.1.22, 1.3.1.30
   5alpha-Pregnane-3,20-dione + NADP <=> Progesterone + NADPH + H+  (cytosol)
   Genes: lla:L176238

3. 5alpha-Dihydrodeoxycorticosterone:NADP+ 5-oxidoreductase (rxn14322_c), EC 1.3.1.30
   DOC + NADPH + H+ <=> Allopregnane-21-ol-3,20-dione + NADP  (cytosol)
   Genes: lla:L176238

Genes: vir:X953_15095, lla:L176238